SRR9275132.asm1 (Gibbons-Lab/2021_microbiome_course_data): Cofactor and Prosthetic Group Metabolism
Organism: an organism or community that the file does not name
26 reactions and 31 genes.
The model file names no subsystems; reactions are grouped by the subsystem or pathway that their identifiers have in BiGG, VMH, KEGG or MetaCyc, so a group may be only a fragment of its pathway.

reaction | equation | compartment | EC | gene rule | PMID
Dephospho-CoA kinase | ATP + Dephospho-CoA → ADP + CoA + H+ | cytosol | - | k141_584_3 | -
GTP cyclohydrolase II | GTP + 3 H2O → 2 5 Diamino 6 hydroxy 4 5 phosphoribosylamino pyrimidine + Formate + 2 H+ + Diphosphate | cytosol | - | k141_919_20 | -
ATP:GTP 3'-diphosphotransferase | ATP + GTP → AMP + Guanosine 3'-diphosphate 5'-triphosphate + H+ | cytosol | 2.7.6.5 | k141_847_237 | -
Hydroxymethylpyrimidine kinase (ATP) | 4-Amino-5-hydroxymethyl-2-methylpyrimidine + ATP → 4-Amino-2-methyl-5-phosphomethylpyrimidine + ADP + H+ | cytosol | - | k141_994_4 | -
6-hydroxymethyl-dihydropterin pyrophosphokinase | 6-hydroxymethyl dihydropterin + ATP → 6-hydroxymethyl-dihydropterin pyrophosphate + AMP + H+ | cytosol | - | k141_386_299 | -
Nicotinamide ribonucleotide phosphohydrolase | H2O + NMN → Phosphate + N Ribosylnicotinamide | cytosol | - | k141_27_2 | -
Purine-nucleoside phosphorylase | Phosphate + N Ribosylnicotinamide ⇌ Nicotinamide + Alpha-D-Ribose 1-phosphate + H+ | cytosol | - | k141_980_24 | -
Nucleotide phosphatase | Nicotinate D-ribonucleoside + Phosphate ⇌ Nicotinate + Alpha-D-Ribose 1-phosphate + H+ | cytosol | - | k141_980_24 | -
Pantothenate synthase | Beta-Alanine + ATP + (R)-Pantoate → AMP + (R)-Pantothenate + Diphosphate + H+ | cytosol | - | k141_464_58 | -
Pantothenate kinase | ATP + (R)-Pantothenate → D-4'-Phosphopantothenate + ADP + H+ | cytosol | - | k141_606_68 | -
Phosphopantothenate-cysteine ligase | D-4'-Phosphopantothenate + CTP + L-Cysteine → N-((R)-4-Phosphopantothenoyl)-L-cysteine + CMP + Diphosphate + H+ | cytosol | - | k141_464_68 | -
Pyridoxal kinase | ATP + Pyridoxal → ADP + Pyridoxal 5'-phosphate + H+ | cytosol | - | k141_342_26 | -
Riboflavin kinase | ATP + Riboflavin C17H20N4O6 → ADP + FMN C17H19N4O9P + H+ | cytosol | - | k141_238_122 | -
FMN adenylyltransferase | ATP + FMN C17H19N4O9P + H+ → FAD + Diphosphate | cytosol | - | k141_238_122 | -
Riboflavin synthase | 4-(1-D-Ribitylamino)-5-aminouracil + 3,4-dihydroxy-2-butanone 4-phosphate → 6,7-Dimethyl-8-(1-D-ribityl)lumazine + 2 H2O + Phosphate | cytosol | - | k141_680_2 | -
Staphyloferrin A Mediated Iron Acquisition | Fe2+ + Staphyloferrin A ⇌ Iron bound extracellular staphyloferrin A | extracellular space | - | k141_1027_7 | -
Staphyloferrin B Mediated Iron Acquisition | Fe2+ + Staphyloferrin B ⇌ Iron bound extracellular staphyloferrin B | extracellular space | - | k141_1027_7 | -
Superoxide dismutase | 2 Superoxide anion + 2 H+ → Hydrogen peroxide + O2 | cytosol | - | k141_667_28 | -
O-succinylbenzoate-CoA ligase | ATP + CoA + O-Succinylbenzoate → AMP + Diphosphate + O-Succinylbenzoyl-CoA | cytosol | - | k141_610_5 | -
Hydrogen peroxide reductase (thioredoxin) | Hydrogen peroxide + Reduced thioredoxin → 2 H2O + Oxidized thioredoxin | cytosol | 1.11.1.15, 1.11.1.16 | k141_554_27 or k141_582_11 or k141_802_64 or k141_847_212 or (k141_148_89 and k141_554_39) or (k141_148_89 and k141_636_2) or (k141_554_27 and k141_554_39) or (k141_554_27 and k141_636_2) or (k141_554_39 and k141_847_212) or (k141_582_11 and k141_802_64) or (k141_582_11 and k141_847_212) or (k141_636_2 and k141_847_212) or (k141_802_64 and k141_847_212) or (k141_148_89 and k141_802_63 and k141_802_64) or (k141_148_89 and k141_802_63 and k141_940_11) or (k141_802_63 and k141_802_64 and k141_847_212) or (k141_802_63 and k141_847_212 and k141_940_11) | -
Thiazole phosphate synthesis | ATP + L-Cysteine + 1-deoxy-D-xylulose 5-phosphate + L-Tyrosine → 4-Hydroxy-benzyl alcohol + 4-Methyl-5-(2-phosphoethyl)-thiazole + L-Alanine + AMP + CO2 + H2O + Diphosphate + H+ | cytosol | - | k141_434_4 | -
Glycine-cleavage complex | GcvH N6-(lipoyl)lysine + Glycine + H+ → CO2 + S-Aminomethyldihydrolipoylprotein (gcvH) | cytosol | - | k141_199_64 and k141_518_15 | -
Glycine cleavage complex | S-Aminomethyldihydrolipoylprotein (gcvH) + 5,6,7,8-Tetrahydrofolate → Dihydrolipolprotein (gcvH) + 5,10-Methylenetetrahydrofolate + Ammonium | cytosol | - | k141_518_15 and k141_606_59 | -
Glycine-cleavage complex | Dihydrolipolprotein (gcvH) + NAD+ ⇌ GcvH N6-(lipoyl)lysine + H+ + NADH | cytosol | - | k141_518_15 and k141_761_4 | -
GcvH-L complex ADP ribosylation | N-Lipoyl gcvh-L protein + NAD+ → N-Lipoyl ADP-ribose gcvh-L protein + Nicotinamide | cytosol | - | - | -
GcvH-L complex reverse ADP ribosylation | N-Lipoyl ADP-ribose gcvh-L protein + H2O → ADPribose + N-Lipoyl gcvh-L protein + H+ | cytosol | - | k141_127_40 | -

Genes: k141_584_3, k141_238_122, k141_199_64, k141_518_15, k141_606_59, k141_761_4, k141_127_40, k141_919_20, k141_847_237, k141_994_4, k141_386_299, k141_27_2, k141_980_24, k141_464_58, k141_606_68, k141_464_68, k141_342_26, k141_680_2, k141_1027_7, k141_667_28, k141_610_5, k141_554_27, k141_582_11, k141_802_64, k141_847_212, k141_148_89, k141_554_39, k141_636_2, k141_802_63, k141_940_11, k141_434_4